A KEGG organism pathway
Organism: Sinorhizobium meliloti 2011 (Prokaryotes > Bacteria > Alphaproteobacteria > Sinorhizobium)
Derived from the reference map by orthology, which does not show that the pathway is active here.

## Reaction sequence 1
Step 1: D-Fructose 6-phosphate => D-Glucosamine 6-phosphate. L-Glutamine + D-Fructose 6-phosphate <=> L-Glutamate + D-Glucosamine 6-phosphate (R00768, EC 2.6.1.16). Catalysed by glutamine---fructose-6-phosphate transaminase (isomerizing): SM2011_c02877, glmS (SM2011_c00231), nodM (SM2011_a0878).
Step 2: D-Glucosamine 6-phosphate <=> alpha-D-Glucosamine 1-phosphate. alpha-D-Glucosamine 1-phosphate <=> D-Glucosamine 6-phosphate (R02060, EC 5.4.2.10). Catalysed by phosphoglucosamine mutase: glmM (SM2011_c00637).
Step 3: alpha-D-Glucosamine 1-phosphate => N-Acetyl-alpha-D-glucosamine 1-phosphate. Acetyl-CoA + alpha-D-Glucosamine 1-phosphate <=> CoA + N-Acetyl-alpha-D-glucosamine 1-phosphate (R05332, EC 2.3.1.157). Catalysed by bifunctional UDP-N-acetylglucosamine pyrophosphorylase / glucosamine-1-phosphate N-acetyltransferase: glmU (SM2011_c00232).
Step 4: N-Acetyl-alpha-D-glucosamine 1-phosphate => UDP-N-acetyl-alpha-D-glucosamine. UTP + N-Acetyl-alpha-D-glucosamine 1-phosphate <=> Diphosphate + UDP-N-acetyl-alpha-D-glucosamine (R00416, EC 2.7.7.23). Catalysed by bifunctional UDP-N-acetylglucosamine pyrophosphorylase / glucosamine-1-phosphate N-acetyltransferase: glmU.
Step 5: UDP-N-acetyl-alpha-D-glucosamine => UDP-N-acetyl-3-(1-carboxyvinyl)-D-glucosamine. Phosphoenolpyruvate + UDP-N-acetyl-alpha-D-glucosamine <=> UDP-N-acetyl-3-(1-carboxyvinyl)-D-glucosamine + Orthophosphate (R00660, EC 2.5.1.7). Catalysed by UDP-N-acetylglucosamine 1-carboxyvinyltransferase: murA (SM2011_c02305).
Step 6: UDP-N-acetyl-3-(1-carboxyvinyl)-D-glucosamine => UDP-N-acetylmuramate. UDP-N-acetylmuramate + NAD+ <=> UDP-N-acetyl-3-(1-carboxyvinyl)-D-glucosamine + NADH + H+ (R03191, EC 1.3.1.98). Catalysed by UDP-N-acetylmuramate dehydrogenase: murB (SM2011_c01868). Alternatively: UDP-N-acetylmuramate + NADP+ <=> UDP-N-acetyl-3-(1-carboxyvinyl)-D-glucosamine + NADPH + H+ (R03192, EC 1.3.1.98). Catalysed by UDP-N-acetylmuramate dehydrogenase: murB.

## Reaction sequence 2
Step 1: alpha-D-Glucose => alpha-D-Glucose 6-phosphate. ATP + alpha-D-Glucose <=> ADP + alpha-D-Glucose 6-phosphate (R01786, EC 2.7.1.2). Catalysed by glucokinase: glk (SM2011_c02835).
Step 2: alpha-D-Glucose 6-phosphate <=> D-Glucose 1-phosphate. D-Glucose 1-phosphate <=> alpha-D-Glucose 6-phosphate (R00959, EC 5.4.2.2). Catalysed by phosphoglucomutase: pgm (SM2011_c03925); phosphomannomutase / phosphoglucomutase: manB (SM2011_b21081).
Step 3: D-Glucose 1-phosphate <=> UDP-glucose. UTP + D-Glucose 1-phosphate <=> Diphosphate + UDP-glucose (R00289, EC 2.7.7.9). Catalysed by UTP--glucose-1-phosphate uridylyltransferase: exoN (SM2011_b20960), exoN2 (SM2011_c04023).

## Reaction sequence 3
Step 1: UDP-glucose => UDP-glucuronate. UDP-glucose + H2O + 2 NAD+ <=> UDP-glucuronate + 2 NADH + 2 H+ (R00286, EC 1.1.1.22). Catalysed by UDPglucose 6-dehydrogenase: rkpK (SM2011_c02641).
Step 2: UDP-glucuronate => UDP-D-xylose. UDP-glucuronate <=> UDP-D-xylose + CO2 (R01384, EC 4.1.1.35). Catalysed by UDP-glucuronate decarboxylase: uxs1 (SM2011_b20458), rmlB (SM2011_b20239), SM2011_b21052.
Step 3: UDP-D-xylose <=> UDP-L-arabinose. UDP-L-arabinose <=> UDP-D-xylose (R01473, EC 5.1.3.5). Catalysed by UDP-arabinose 4-epimerase: uxe (SM2011_b20459).

## Reaction sequence 4 (genes listed for only part of it)
Step 1: 1,6-Anhydro-N-acetyl-beta-muramate => N-Acetylmuramic acid 6-phosphate. ATP + 1,6-Anhydro-N-acetyl-beta-muramate + H2O <=> ADP + N-Acetylmuramic acid 6-phosphate (R12755, EC 2.7.1.170). Catalysed by anhydro-N-acetylmuramic acid kinase: anmK (SM2011_c00527).
Step 2: N-Acetylmuramic acid 6-phosphate => N-Acetylmuramate. Reaction R11785. No gene is listed for this step.
Step 3: N-Acetylmuramate => N-Acetylmuramic acid alpha-1-phosphate. N-Acetylmuramate + ATP <=> N-Acetylmuramic acid alpha-1-phosphate + ADP (R11024, EC 2.7.1.221). Catalysed by N-acetylmuramate 1-kinase: SM2011_c02757.
Step 4: N-Acetylmuramic acid alpha-1-phosphate => UDP-N-acetylmuramate. N-Acetylmuramic acid alpha-1-phosphate + UTP <=> UDP-N-acetylmuramate + Diphosphate (R11025, EC 2.7.7.99). Catalysed by N-acetyl-alpha-D-muramate 1-phosphate uridylyltransferase: SM2011_c02758.

## Further reactions
- N-Acetyl-D-glucosamine => N-Acetyl-D-glucosamine 6-phosphate. ATP + N-Acetyl-D-glucosamine <=> ADP + N-Acetyl-D-glucosamine 6-phosphate (R01201, EC 2.7.1.59). Catalysed by N-acetylglucosamine kinase: SM2011_c02880.
- D-Mannose 6-phosphate <=> D-Mannose 1-phosphate (R01818, EC 5.4.2.8). Catalysed by phosphomannomutase / phosphoglucomutase: manB.
- UDP-glucuronate <=> UDP-D-galacturonate (R01385, EC 5.1.3.6). Catalysed by UDP-glucuronate 4-epimerase: lpsL (SM2011_c02640).
- UDP-glucose <=> UDP-alpha-D-galactose (R00291, EC 5.1.3.2). Catalysed by UDP-glucose 4-epimerase: exoB (SM2011_b20942), galE (SM2011_c02252), SM2011_c00430.
- N-Acetyl-D-glucosamine 6-phosphate => D-Glucosamine 6-phosphate. N-Acetyl-D-glucosamine 6-phosphate + H2O <=> D-Glucosamine 6-phosphate + Acetate (R02059, EC 3.5.1.25). Catalysed by N-acetylglucosamine-6-phosphate deacetylase: nagA (SM2011_c02878).
- N-Acetyl-D-glucosamine => N-Acetyl-alpha-D-glucosamine 1-phosphate. N-Acetyl-D-glucosamine + ATP <=> N-Acetyl-alpha-D-glucosamine 1-phosphate + ADP (R08968, EC 2.7.1.162, 2.7.1.-). Catalysed by N-acetylmuramate 1-kinase: SM2011_c02757.
- D-Glucosamine => D-Glucosamine 6-phosphate. ATP + D-Glucosamine <=> ADP + D-Glucosamine 6-phosphate (R01961, EC 2.7.1.8). Catalysed by glucosamine kinase: SM2011_c02875.
- Chitobiose => N-Acetyl-D-glucosamine. Chitobiose + H2O <=> 2 N-Acetyl-D-glucosamine (R00022, EC 3.2.1.52). Catalysed by beta-N-acetylhexosaminidase: SM2011_c02071; hexosaminidase: hexA (SM2011_b21160).
- N-Acetylmuramic acid 6-phosphate <=> N-Acetyl-D-glucosamine 6-phosphate. (R)-Lactate + N-Acetyl-D-glucosamine 6-phosphate <=> N-Acetylmuramic acid 6-phosphate + H2O (R08555, EC 4.2.1.126). Catalysed by N-acetylmuramic acid 6-phosphate etherase: SM2011_c02874.
- alpha-D-Glucose 6-phosphate <=> beta-D-Fructose 6-phosphate (R02740, EC 5.3.1.9). Catalysed by glucose-6-phosphate isomerase: pgi (SM2011_c02163); glucose-6-phosphate isomerase, archaeal: pgiA2 (SM2011_b20857), pgiA1 (SM2011_c02042).
- alpha-D-Glucose 6-phosphate <=> D-Fructose 6-phosphate (R13199, EC 5.3.1.9). Catalysed by glucose-6-phosphate isomerase: pgi; glucose-6-phosphate isomerase, archaeal: pgiA2, pgiA1.
- D-Glucose 1-phosphate <=> ADP-glucose. ATP + D-Glucose 1-phosphate <=> Diphosphate + ADP-glucose (R00948, EC 2.7.7.27). Catalysed by glucose-1-phosphate adenylyltransferase: glgC (SM2011_c03923).
- D-Glucose 1-phosphate <=> CDP-glucose. CTP + D-Glucose 1-phosphate <=> Diphosphate + CDP-glucose (R00956, EC 2.7.7.33). Catalysed by glucose-1-phosphate cytidylyltransferase: SM2011_b21059, ddhA (SM2011_b21416).
- UDP-glucose => UDP-6-sulfoquinovose. UDP-glucose + Sulfite <=> UDP-6-sulfoquinovose + H2O (R05775, EC 3.13.1.1). Catalysed by UDP-sulfoquinovose synthase: sqdB (SM2011_c03961).
- 1,4-beta-D-Xylan => D-Xylose. D-Xylose + 1,4-beta-D-Xylan <=> 1,4-beta-D-Xylan + H2O (R01433, EC 3.2.1.37). Catalysed by xylan 1,4-beta-xylosidase: SM2011_c04247.
- Arabinan => L-Arabinose. Arabinan + H2O <=> Arabinan + L-Arabinose (R01762, EC 3.2.1.55). Catalysed by alpha-L-arabinofuranosidase: abfA (SM2011_b20924).
- D-Mannose => D-Mannose 6-phosphate. Protein N(pi)-phospho-L-histidine + D-Mannose <=> Protein histidine + D-Mannose 6-phosphate (R02630, EC 2.7.1.191). Catalysed by mannose PTS system EIIA component: SM2011_c02753.
- D-Fructose => D-Fructose 6-phosphate. ATP + D-Fructose <=> ADP + D-Fructose 6-phosphate (R00760, EC 2.7.1.4). Catalysed by fructokinase: mak (SM2011_c03109), frk (SM2011_c02164).

## Other genes on the map
- nanA (SM2011_b20299): N-acetylneuraminate lyase [K01639; EC 4.1.3.3]
- SM2011_b21051: UDP-glucose 6-dehydrogenase [K13015; EC 1.1.1.136]
- SM2011_b21256: putative UDP-glucose/GDP-mannose dehydrogenase [K13015; EC 1.1.1.136]
- SM2011_b21355: Putative oxidoreductase [K13020; EC 1.1.1.335]
- ddhB (SM2011_b21417): Putative CDP-glucose 4,6-dehydratase [K01709; EC 4.2.1.45]
- tyv (SM2011_b20244): Putative CDP-tyvelose-2-epimerase [K12454; EC 5.1.3.10]

## Compounds on the reference map, across all species
UDP-glucose; D-Glucose; UDP-N-acetyl-alpha-D-glucosamine; UDP-alpha-D-galactose; D-Fructose 6-phosphate; D-Fructose; GDP-mannose; D-Glucose 1-phosphate; CMP-N-acetylneuraminate; N-Acetyl-D-glucosamine; D-Mannose; UDP-glucuronate; D-Xylose; UDP-D-xylose; D-Glucuronate; UDP-N-acetyl-D-galactosamine; D-Arabinose; L-Arabinose; alpha-D-Glucose; N-Acetylneuraminate; D-Mannose 6-phosphate; GDP-L-fucose; D-Glucosamine; D-Galacturonate; D-Glucosamine 6-phosphate; N-Acetyl-D-glucosamine 6-phosphate; GDP-glucose; alpha-D-Galactose 1-phosphate; Chitin; ADP-glucose; CDP-glucose; UDP-D-galacturonate; D-Mannose 1-phosphate; N-Acetyl-D-mannosamine; alpha-D-Glucose 6-phosphate; Pectin; Chitosan; UDP-L-arabinose; GDP-D-mannuronate; alpha-D-Galactose; Ferricytochrome b5; Ferrocytochrome b5; L-Fucose; UDP-N-acetylmuramate; N-Acetyl-D-galactosamine; UDP-N-acetyl-D-mannosamine; CDP-4-dehydro-6-deoxy-D-glucose; GDP-4-dehydro-6-deoxy-D-mannose; UDP-apiose; Chitobiose; CDP-abequose; UDP-L-rhamnose; GDP-L-galactose; 1,4-beta-D-Xylan; Arabinan; N-Acetylmuramate; GDP-6-deoxy-D-talose; L-Fucose 1-phosphate; GDP-6-deoxy-D-mannose; N-Glycoloyl-neuraminate; CDP-3,6-dideoxy-D-glucose; CDP-3,6-dideoxy-D-mannose; CMP-N-glycoloylneuraminate; UDP-alpha-D-galactofuranose; beta-L-Arabinose 1-phosphate; 1-Phospho-alpha-D-galacturonate; UDP-4-dehydro-6-deoxy-D-glucose; N-Acetyl-D-mannosamine 6-phosphate; CDP-4-dehydro-3,6-dideoxy-D-glucose; N-Acetyl-alpha-D-glucosamine 1-phosphate; UDP-N-acetyl-2-amino-2-deoxy-D-glucuronate; UDP-2-acetamido-4-dehydro-2,6-dideoxyglucose; UDP-2-acetamido-4-amino-2,4,6-trideoxy-alpha-D-glucose; UDP-N-acetyl-3-(1-carboxyvinyl)-D-glucosamine; D-Glucuronate 1-phosphate; D-Glucosaminide; alpha-D-Glucosamine 1-phosphate; UDP-N-acetyl-D-mannosaminouronate; N-Acetylneuraminate 9-phosphate; D-Galactosamine 6-phosphate; UDP-6-sulfoquinovose; UDP-N-acetyl-D-galactosaminuronic acid; GDP-L-gulose; UDP-L-Ara4N; UDP-L-Ara4FN; UDP-L-Ara4O; Undecaprenyl phosphate alpha-L-Ara4FN; Undecaprenyl phosphate alpha-L-Ara4N; alpha-D-Arabinopyranose 1-phosphate; N-Acetylmuramic acid 6-phosphate; GDP-D-arabinopyranose; CDP-4-dehydro-3,6-dideoxy-D-glucose epimer; CDP-ascarylose; UDP-4-keto-rhamnose; N-Acetyl-alpha-D-galactosamine 1-phosphate; UDP-L-arabinofuranose; UDP-2,3-diacetamido-2,3-dideoxy-alpha-D-glucuronate; UDP-2,3-diacetamido-2,3-dideoxy-alpha-D-mannuronate; 1,6-Anhydro-N-acetyl-beta-muramate; UDP-2-acetamido-2,6-dideoxy-beta-L-arabino-hexos-4-ulose; UDP-4-amino-4,6-dideoxy-N-acetyl-beta-L-altrosamine; UDP-2,4-bis(acetamido)-2,4,6-trideoxy-beta-L-altropyranose; 2,4-Bis(acetamido)-2,4,6-trideoxy-beta-L-altropyranose; Pseudaminic acid; CMP-pseudaminic acid; UDP-N,N'-diacetylbacillosamine; UDP-2-acetamido-3-amino-2,3-dideoxy-alpha-D-glucuronate; UDP-2-acetamido-2-deoxy-alpha-D-ribo-hex-3-uluronate; N,N'-Diacetyllegionaminate; CMP-N,N'-diacetyllegionaminate; 2,4-Diacetamido-2,4,6-trideoxy-D-mannopyranose; GDP-4-amino-4,6-dideoxy-alpha-D-mannose; GDP-4-acetamido-4,6-dideoxy-alpha-D-mannose; 3-Deoxy-D-glycero-D-galacto-non-2-ulopyranosonate; N-Acetylmuramic acid alpha-1-phosphate; 3-Deoxy-D-glycero-D-galacto-non-2-ulopyranosonate 9-phosphate; CMP-3-deoxy-D-glycero-D-galacto-non-2-ulopyranosonate; alpha-D-Galactosamine 1-phosphate

This pathway is Amino sugar and nucleotide sugar metabolism - Sinorhizobium meliloti 2011.
KEGG pathway smel00520
Class: Metabolism > Carbohydrate metabolism

## Modules complete in this genome
- UDP-Glc biosynthesis, Glc => UDP-Glc (M00549)
- UDP-GlcNAc biosynthesis, prokaryotes, Fru-6P => UDP-GlcNAc (M00909)
- UDP-MurNAc biosynthesis, Fru-6P => UDP-MurNAc (M00995)
- UDP-Xyl/L-Ara biosynthesis, UDP-Glc => UDP-Xyl => UDP-L-Ala (M00997)
- UDP-GlcA/GalA biosynthesis, UDP-Glc => UDP-GlcA => UDP-GalA (M00999)

## Related pathways
- Glycolysis / Gluconeogenesis; Pentose and glucuronate interconversions; Fructose and mannose metabolism; Galactose metabolism; Ascorbate and aldarate metabolism; Starch and sucrose metabolism; Polyketide sugar unit biosynthesis; Acarbose and validamycin biosynthesis; Lipopolysaccharide biosynthesis; Peptidoglycan biosynthesis
